A KEGG organism pathway
Organism: Vibrio cholerae O1 LMA3984-4 (Prokaryotes > Bacteria > other Gammaproteobacteria > Vibrio)
Derived from the reference map by orthology, which does not show that the pathway is active here.
Only part of this genome's gene assignments is listed here.

## Reactions
- 3-[(3aS,4S,5R,7aS)-5-Hydroxy-7a-methyl-1-oxooctahydro-1H-inden-4-yl]-3-oxopropanoyl-CoA => Acetyl-CoA + (3aS,4S,5R,7aS)-5-Hydroxy-7a-methyl-1-oxooctahydro-1H-indene-4-carboxyl-CoA. 3-[(3aS,4S,5R,7aS)-5-Hydroxy-7a-methyl-1-oxooctahydro-1H-inden-4-yl]-3-oxopropanoyl-CoA + CoA <=> (3aS,4S,5R,7aS)-5-Hydroxy-7a-methyl-1-oxooctahydro-1H-indene-4-carboxyl-CoA + Acetyl-CoA (R13479, EC 2.3.1.16). Catalysed by acetyl-CoA acyltransferase: VCLMA_A0902, VCLMA_A2449.
- 9-Carboxy-6-methyl-3,7-dioxononanoyl-CoA => Acetyl-CoA + 7-Carboxy-4-methyl-5-oxoheptanoyl-CoA. 9-Carboxy-6-methyl-3,7-dioxononanoyl-CoA + CoA <=> 7-Carboxy-4-methyl-5-oxoheptanoyl-CoA + Acetyl-CoA (R13483, EC 2.3.1.16). Catalysed by acetyl-CoA acyltransferase: VCLMA_A0902, VCLMA_A2449.
- 3,24-Dioxocholest-4-en-26-oyl-CoA => Propanoyl-CoA + 3-Oxochol-4-en-24-oyl-CoA. 3,24-Dioxocholest-4-en-26-oyl-CoA + CoA <=> 3-Oxochol-4-en-24-oyl-CoA + Propanoyl-CoA (R13467, EC 2.3.1.16). Catalysed by acetyl-CoA acyltransferase: VCLMA_A0902, VCLMA_A2449.
- 3,22-Dioxochol-4-en-24-oyl-CoA => Acetyl-CoA + 3-Oxopregnene-20-carboxyl-CoA. 3,22-Dioxochol-4-en-24-oyl-CoA + CoA <=> 3-Oxopregnene-20-carboxyl-CoA + Acetyl-CoA (R13471, EC 2.3.1.16). Catalysed by acetyl-CoA acyltransferase: VCLMA_A0902, VCLMA_A2449.

Name of this pathway: Steroid degradation - Vibrio cholerae O1 LMA3984-4
KEGG pathway vcl00984
Class: Metabolism > Xenobiotics biodegradation and metabolism
